filtered-Reactions.tbl (DriesClose/Validation-PaRMMoSaHN): peptidoglycan recycling I
Organism: an organism or community that the file does not name
6 reactions and 5 genes.

1. Phosphoenolpyruvate:UDP-N-acetyl-D-glucosamine 1-carboxyvinyl-transferase (rxn00461_c0), EC 2.5.1.7
   Phosphoenolpyruvate + UDP-N-acetylglucosamine -> Phosphate + UDP-N-acetylglucosamine enolpyruvate  (cytosol)
   Genes: OCPOBL_02185 or OCPOBL_18440
   KEGG R00660; MetaNetX MNXR105032

2. UDP-N-acetylmuramate:NADP+ oxidoreductase (rxn02284_c0), EC 1.3.1.98, 1.1.1.158
   H+ + NADH + UDP-N-acetylglucosamine enolpyruvate -> NAD + UDP-MurNAc  (cytosol)
   Genes: OCPOBL_24645
   MetaNetX MNXR108012

3. UDP-N-acetylmuramate:NADP+ oxidoreductase (rxn02285_c0), EC 1.3.1.98, 1.1.1.158
   H+ + NADPH + UDP-N-acetylglucosamine enolpyruvate -> NADP + UDP-MurNAc  (cytosol)
   Genes: OCPOBL_24645
   MetaNetX MNXR105041

4. N-Acetyl-D-glucosamine-6-phosphate amidohydrolase (rxn01484_c0), EC 3.5.1.25, 3.5.1.80
   H2O + N-Acetyl-D-glucosamine 6-phosphate -> Acetate + D-Glucosamine phosphate  (cytosol)
   Genes: OCPOBL_19795
   KEGG R02059; MetaNetX MNXR95528

5. N-Acetyl-D-galactosamine 6-phosphate amidohydrolase (rxn03504_c0), EC 3.5.1.25, 3.5.1.80
   H2O + N-Acetyl-D-galactosamine 6-phosphate <-> Acetate + D-Galactosamine 6-phosphate  (cytosol)
   Genes: OCPOBL_19795
   KEGG R05168; MetaNetX MNXR109369

6. D-Glucosamine 1-phosphate 1,6-phosphomutase (rxn01485_c0), EC 5.4.2.10
   D-Glucosamine1-phosphate <-> D-Glucosamine phosphate  (cytosol)
   Genes: OCPOBL_27330
   KEGG R02060; MetaNetX MNXR102526